Cardiolipin Biosynthesis CL(13:0/a-13:0/a-15:0/i-17:0) (SMP0270624)

Organism: Mus musculus
Category: Metabolite Pathway / Metabolic

Summary
Cardiolipin (CL) is an important component of the inner mitochondrial membrane where it constitutes about 20% of the total lipid composition. It is essential for the optimal function of numerous enzymes that are involved in mitochondrial energy metabolism (Wikipedia). Cardiolipin biosynthesis occurs mainly in the mitochondria, but there also exists an alternative synthesis route for CDP-diacylglycerol that takes place in the endoplasmic reticulum. This second route may supplement this pathway. All membrane-localized enzymes are coloured dark green in the image. First, dihydroxyacetone phosphate (or glycerone phosphate) from glycolysis is used by the cytosolic enzyme glycerol-3-phosphate dehydrogenase [NAD(+)] to synthesize sn-glycerol 3-phosphate. Second, the mitochondrial outer membrane enzyme glycerol-3-phosphate acyltransferase esterifies an acyl-group to the sn-1 position of sn-glycerol 3-phosphate to form 1-acyl-sn-glycerol 3-phosphate (lysophosphatidic acid or LPA). Third, the enzyme 1-acyl-sn-glycerol-3-phosphate acyltransferase converts LPA into phosphatidic acid (PA or 1,2-diacyl-sn-glycerol 3-phosphate) by esterifying an acyl-group to the sn-2 position of the glycerol backbone. PA is then transferred to the inner mitochondrial membrane to continue cardiolipin synthesis. Fourth, magnesium-dependent phosphatidate cytidylyltransferase catalyzes the conversion of PA into CDP-diacylglycerol. Fifth, CDP-diacylglycerol--glycerol-3-phosphate 3-phosphatidyltransferase synthesizes phosphatidylglycerophosphate (PGP). Sixth, phosphatidylglycerophosphatase and protein-tyrosine phosphatase dephosphorylates PGP to form phosphatidylglycerol (PG). Last, cardiolipin synthase catalyzes the synthesis of cardiolipin by transferring a phosphatidyl group from a second CDP-diacylglycerol to PG. It requires a divalent metal cation cofactor.

References
PMID 3027100, PMID 3755721, PMID 3015943, PMID 1721057, PMID 16682971, PMID 16141072